E. coli iJR904 (bioasp/meneco-pp): tRNA charging
Organism: an organism or community that the file does not name
17 reactions.
The model file names no subsystems; reactions are grouped by the subsystem or pathway that their identifiers have in BiGG, VMH, KEGG or MetaCyc, so a group may be only a fragment of its pathway.

1. Arginyl-tRNA synthetase, EC 6.1.1.19
   arg-L + ATP C10H12N5O13P3 + TRNA(Arg) → L-Arginyl-tRNA(Arg) + Diphosphate + AMP C10H12N5O7P  (cytosol)

2. Asparaginyl-tRNA synthetase, EC 6.1.1.22
   asn-L + ATP C10H12N5O13P3 + TRNA Asn C10H17O10PR2 → L-Asparaginyl-tRNA(Asn) + Diphosphate + AMP C10H12N5O7P  (cytosol)

3. Cysteinyl-tRNA synthetase, EC 6.1.1.15, 6.1.1.16
   ATP C10H12N5O13P3 + cys-L + TRNA(Cys) → Diphosphate + AMP C10H12N5O7P + L-Cysteinyl-tRNA(Cys)  (cytosol)

4. Glycyl-tRNA synthetase, EC 6.1.1.14
   ATP C10H12N5O13P3 + Glycine + TRNA(Gly) → Glycyl-tRNA(Gly) + Diphosphate + AMP C10H12N5O7P  (cytosol)

5. Histidyl-tRNA synthetase, EC 6.1.1.21
   ATP C10H12N5O13P3 + his-L + TRNA(His) → L-Histidyl-tRNA(His) + Diphosphate + AMP C10H12N5O7P  (cytosol)

6. Isoleucyl-tRNA synthetase, EC 6.1.1.5
   ATP C10H12N5O13P3 + ile-L + TRNA(Ile) → Diphosphate + AMP C10H12N5O7P + L-Isoleucyl-tRNA(Ile)  (cytosol)

7. Leucyl-tRNA synthetase, EC 6.1.1.4
   ATP C10H12N5O13P3 + leu-L + TRNA(Leu) → Diphosphate + L-Leucyl-tRNA(Leu) + AMP C10H12N5O7P  (cytosol)

8. Lysyl-tRNA synthetase, EC 6.1.1.6
   ATP C10H12N5O13P3 + lys-L + TRNA(Lys) → L-Lysine-tRNA (Lys) + Diphosphate + AMP C10H12N5O7P  (cytosol)

9. Methionyl-tRNA synthetase, EC 6.1.1.10
   ATP C10H12N5O13P3 + met-L + TRNA(Met) → L-Methionyl-tRNA (Met) + Diphosphate + AMP C10H12N5O7P  (cytosol)

10. Phenylalanyl-tRNA synthetase, EC 6.1.1.20
   ATP C10H12N5O13P3 + phe-L + TRNA(Phe) → L-Phenylalanyl-tRNA(Phe) + Diphosphate + AMP C10H12N5O7P  (cytosol)

11. Prolyl-tRNA synthetase, EC 6.1.1.15
   ATP C10H12N5O13P3 + pro-L + TRNA(Pro) → L-Prolyl-tRNA(Pro) + Diphosphate + AMP C10H12N5O7P  (cytosol)

12. Seryl-tRNA synthetase, EC 6.1.1.11
   ATP C10H12N5O13P3 + ser-L + TRNA(Ser) → L-Seryl-tRNA(Ser) + Diphosphate + AMP C10H12N5O7P  (cytosol)

13. Seryl-tRNA synthetase (selenocystein), EC 6.1.1.11
   ATP C10H12N5O13P3 + ser-L + TRNA(SeCys) → sertrna(sec) + Diphosphate + AMP C10H12N5O7P  (cytosol)

14. Selenocysteine synthase, EC 2.9.1.1
   Selenophosphate + sertrna(sec) → H+ + L-Selenocysteinyl-tRNA(Sec) + Phosphate  (cytosol)

15. Threonyl-tRNA synthetase, EC 6.1.1.3
   ATP C10H12N5O13P3 + thr-L + TRNA(Thr) → L-Threonyl-tRNA(Thr) + Diphosphate + AMP C10H12N5O7P  (cytosol)

16. Tryptophanyl-tRNA synthetase, EC 6.1.1.2
   ATP C10H12N5O13P3 + TRNA(Trp) + trp-L → L-Tryptophanyl-tRNA(Trp) + Diphosphate + AMP C10H12N5O7P  (cytosol)

17. Valyl-tRNA synthetase, EC 6.1.1.9
   ATP C10H12N5O13P3 + TRNA(Val) + val-L → L-Valyl-tRNA(Val) + Diphosphate + AMP C10H12N5O7P  (cytosol)